Phenylalanine, tyrosine and tryptophan biosynthesis in an organism that the file does not name
Subsystem of eciSM966 (ecModels, model), a genome-scale metabolic model of an organism that the file does not name. It holds 33 reactions and 14 genes.

1. Phosphoenolpyruvate:D-erythrose-4-phosphate C-(1-carboxyvinyl)transferase (phosphate hydrolysing, 2-carboxy-2-oxoethyl-forming) (arm)
   D-erythrose 4-phosphate + H2O + phosphoenolpyruvate → pmet_r_0824  (cytoplasm)
   Genes: ARO3 or ARO4

2. Phosphoenolpyruvate:D-erythrose-4-phosphate C-(1-carboxyvinyl)transferase (phosphate hydrolysing, 2-carboxy-2-oxoethyl-forming) (No1)
   pmet_r_0824 + 2.2769e-06 prot_W0TBD2 → 7-phospho-2-dehydro-3-deoxy-D-arabino-heptonic acid + phosphate  (cytoplasm)
   Genes: ARO3

3. 2-Dehydro-3-deoxy-D-arabino-heptonate 7-phosphate phosphate-lyase (cyclyzing) (No1)
   7-phospho-2-dehydro-3-deoxy-D-arabino-heptonic acid + 8.9606e-07 prot_W0T9T0 → 3-dehydroquinate + phosphate  (cytoplasm)
   Genes: ARO1

4. 3-Dehydroquinate hydro-lyase (No1)
   3-dehydroquinate + 8.9606e-07 prot_W0T9T0 → 3-dehydroshikimate + H2O  (cytoplasm)
   Genes: ARO1

5. Shikimate:NADP+ 3-oxidoreductase (reversible) (No1)
   3-dehydroshikimate + H+ + NADPH + 2.898e-06 prot_W0T9T0 → NADP(+) + shikimate  (cytoplasm)
   Genes: ARO1

6. Prephenate:NADP+ oxidoreductase(decarboxylating) (No1)
   NADP(+) + prephenate + 1.0562e-05 prot_W0T6M2 → 3-(4-hydroxyphenyl)pyruvate + CO2 + NADPH  (cytoplasm)
   Genes: TYR1

7. Shikimate:NADP+ 3-oxidoreductase (No1)
   NADP(+) + shikimate + 4.6296e-06 prot_W0T9T0 → 3-dehydroshikimate + H+ + NADPH  (cytoplasm)
   Genes: ARO1

8. 3-Dehydroquinate hydro-lyase (reversible) (No1)
   3-dehydroshikimate + H2O + 2.898e-06 prot_W0T9T0 → 3-dehydroquinate  (cytoplasm)
   Genes: ARO1

9. ATP:shikimate 3-phosphotransferase (No1)
   ATP + shikimate + 4.6296e-06 prot_W0T9T0 → 3-phosphoshikimic acid + ADP + H+  (cytoplasm)
   Genes: ARO1

10. Phosphoenolpyruvate:3-phosphoshikimate 5-O-(1-carboxyvinyl)-transferase (No1)
   3-phosphoshikimic acid + phosphoenolpyruvate + 8.2672e-06 prot_W0T9T0 → 5-O-(1-carboxyvinyl)-3-phosphoshikimic acid + phosphate  (cytoplasm)
   Genes: ARO1

11. 5-O-(1-Carboxyvinyl)-3-phosphoshikimate phosphate-lyase (chorismate-forming) (No1)
   5-O-(1-carboxyvinyl)-3-phosphoshikimic acid + 0.00031928 prot_W0TGD1 → chorismate + phosphate  (cytoplasm)
   Genes: ARO2

12. chorismate pyruvate-lyase (amino-accepting; anthranilate-forming) (No1)
   ammonium + chorismate + 0.00047893 prot_W0TB78 + 0.00047893 prot_W0TGZ5 → anthranilate + H+ + H2O + pyruvate  (cytoplasm)
   Genes: TRP2 and TRP3

13. N-(5-Phospho-D-ribosyl)anthranilate:pyrophosphate phosphoribosyl-transferase (No1)
   anthranilate + PRPP + 9.5785e-05 prot_W0T5M3 → diphosphate + N-(5-phospho-beta-D-ribosyl)anthranilate  (cytoplasm)
   Genes: TRP4

14. N-(5-Phospho-beta-D-ribosyl)anthranilate ketol-isomerase (arm)
   N-(5-phospho-beta-D-ribosyl)anthranilate → pmet_r_0832  (cytoplasm)
   Genes: TRP1 or TRP3

15. N-(5-Phospho-beta-D-ribosyl)anthranilate ketol-isomerase (No1)
   pmet_r_0832 + 4.0258e-06 prot_W0TF44 → 1-(2-carboxyphenylamino)-1-deoxy-D-ribulose 5-phosphate  (cytoplasm)
   Genes: TRP1

16. 1-(2-Carboxyphenylamino)-1-deoxy-D-ribulose-5-phosphate carboxy-lyase(cyclizing) (No1)
   1-(2-carboxyphenylamino)-1-deoxy-D-ribulose 5-phosphate + H+ + 2.5025e-05 prot_W0TB78 → 1-C-(indol-3-yl)glycerol 3-phosphate + CO2 + H2O  (cytoplasm)
   Genes: TRP3

17. (1S,2R)-1-C-(indol-3-yl)glycerol 3-phosphate D-glyceraldehyde-3-phosphate-lyase (No1)
   1-C-(indol-3-yl)glycerol 3-phosphate + 5.76183e-06 prot_W0T8T6 → D-glyceraldehyde 3-phosphate + indole  (cytoplasm)
   Genes: TRP5

18. L-serine hydro-lyase (adding indole; L-tryptophan-forming) (No1)
   indole + L-serine + 5.76183e-06 prot_W0T8T6 → H2O + L-tryptophan  (cytoplasm)
   Genes: TRP5

19. N-(5-Phospho-beta-D-ribosyl)anthranilate ketol-isomerase (reversible) (arm)
   1-(2-carboxyphenylamino)-1-deoxy-D-ribulose 5-phosphate → pmet_r_0832_REV  (cytoplasm)
   Genes: TRP1 or TRP3

20. N-(5-Phospho-beta-D-ribosyl)anthranilate ketol-isomerase (reversible) (No1)
   4.0258e-06 prot_W0TF44 + pmet_r_0832_REV → N-(5-phospho-beta-D-ribosyl)anthranilate  (cytoplasm)
   Genes: TRP1

21. N-(5-Phospho-beta-D-ribosyl)anthranilate ketol-isomerase (reversible) (No2)
   2.5025e-05 prot_W0TB78 + pmet_r_0832_REV → N-(5-phospho-beta-D-ribosyl)anthranilate  (cytoplasm)
   Genes: TRP3

22. N-(5-Phospho-beta-D-ribosyl)anthranilate ketol-isomerase (No2)
   2.5025e-05 prot_W0TB78 + pmet_r_0832 → 1-(2-carboxyphenylamino)-1-deoxy-D-ribulose 5-phosphate  (cytoplasm)
   Genes: TRP3

23. Chorismate pyruvate-lyase (amino-accepting) (No1)
   chorismate + L-glutamine + 0.00047893 prot_W0TB78 + 0.00047893 prot_W0TGZ5 → anthranilate + H+ + L-glutamate + pyruvate  (cytoplasm)
   Genes: TRP2 and TRP3

24. Chorismate pyruvatemutase (No1)
   chorismate + 7.6947e-07 prot_W0THU4 → prephenate  (cytoplasm)
   Genes: ARO7

25. prephenate hydro-lyase (decarboxylating; phenylpyruvate-forming) (No1)
   H+ + prephenate + 1.4378e-07 prot_W0TF75 → CO2 + H2O + keto-phenylpyruvate  (cytoplasm)
   Genes: PHA2

26. L-arogenate:2-oxoglutarate aminotransferase (reversible) (arm)
   H+ + L-aspartate + prephenate → pmet_r_0823_REV  (cytoplasm)
   Genes: AAT1 or AAT2

27. L-arogenate:2-oxoglutarate aminotransferase (reversible) (No1)
   8.6266e-07 prot_W0T718 + pmet_r_0823_REV → L-arogenate + oxaloacetate  (cytoplasm)
   Genes: AAT1

28. L-arogenate:2-oxoglutarate aminotransferase (arm)
   L-arogenate + oxaloacetate → pmet_r_0823  (cytoplasm)
   Genes: AAT1 or AAT2

29. L-arogenate:2-oxoglutarate aminotransferase (No1)
   4.8393e-07 prot_W0T718 + pmet_r_0823 → H+ + L-aspartate + prephenate  (cytoplasm)
   Genes: AAT1

30. L-arogenate:2-oxoglutarate aminotransferase (No2)
   4.8393e-07 prot_W0T8Z5 + pmet_r_0823 → H+ + L-aspartate + prephenate  (cytoplasm)
   Genes: AAT2

31. L-arogenate hydro-lyase (decarboxylating; L-phenylalanine-forming) (No1)
   L-arogenate + 1.4378e-07 prot_W0TF75 → CO2 + H2O + L-phenylalanine  (cytoplasm)
   Genes: PHA2

32. L-arogenate:2-oxoglutarate aminotransferase (reversible) (No2)
   8.6266e-07 prot_W0T8Z5 + pmet_r_0823_REV → L-arogenate + oxaloacetate  (cytoplasm)
   Genes: AAT2

33. Phosphoenolpyruvate:D-erythrose-4-phosphate C-(1-carboxyvinyl)transferase (phosphate hydrolysing, 2-carboxy-2-oxoethyl-forming) (No2)
   pmet_r_0824 + 2.2769e-06 prot_W0T5I6 → 7-phospho-2-dehydro-3-deoxy-D-arabino-heptonic acid + phosphate  (cytoplasm)
   Genes: ARO4

Genes: TRP5, PHA2, TRP2, TRP3, TRP4, ARO2, ARO7, TYR1, AAT1, AAT2, ARO3, ARO4, ARO1, TRP1